One subsystem of Ligilactobacillus_salivarius_MAG_01_testmultiplegenomes (TheMEMOLab/SalmonMicrobialGenomeAtlas_SMGA), a genome-scale metabolic model of Ligilactobacillus salivarius: 15 reactions and 16 genes.
The model file names no subsystems; reactions are grouped by the subsystem or pathway that their identifiers have in BiGG, VMH, KEGG or MetaCyc, so a group may be only a fragment of its pathway.

1. Methylthioadenosine methylthioribohydrolase, EC 3.2.2.16, 3.2.2.9
   H2O + 5-Methylthioadenosine ⇌ Adenine + 5-Methylthio-D-ribose  (cytosol)
   Genes: Ligilactobacillus_salivarius_MAG_01__testmultiplegenomes.RAST.CDS.519 and Ligilactobacillus_salivarius_MAG_01__testmultiplegenomes.RAST.CDS.519

2. S Adenosyl L homocysteine homocysteinylribohydrolase, EC 3.2.2.9
   H2O + S-Adenosyl-L-homocysteine ⇌ Adenine + S-Ribosyl-L-homocysteine  (cytosol)
   Genes: Ligilactobacillus_salivarius_MAG_01__testmultiplegenomes.RAST.CDS.519

3. Succinyl CoA L homoserine O succinyltransferase, EC 2.3.1.46
   L-Homoserine + Succinyl-CoA → CoA + O-Succinyl-L-homoserine  (cytosol)
   Genes: Ligilactobacillus_salivarius_MAG_01__testmultiplegenomes.RAST.CDS.1543 or Ligilactobacillus_salivarius_MAG_01__testmultiplegenomes.RAST.CDS.1327

4. O4 succinyl L homoserine hydrogen sulfide S 3 amino 3 carboxypropyltransferase, EC 2.5.1.-, 2.5.1.48
   Hydrogen sulfide + O-Succinyl-L-homoserine → L-Homocysteine + Succinate  (cytosol)
   Genes: Ligilactobacillus_salivarius_MAG_01__testmultiplegenomes.RAST.CDS.1328

5. S Adenosyl L homocysteine hydrolase, EC 3.3.1.1
   H2O + S-Adenosyl-L-homocysteine ⇌ L-Homocysteine + Adenosine  (cytosol)
   Genes: Ligilactobacillus_salivarius_MAG_01__testmultiplegenomes.RAST.CDS.353

6. S Adenosyl L methionine L homocysteine S methyltransferase, EC 2.1.1.10
   S-Adenosyl-L-methionine + L-Homocysteine → H+ + L-Methionine + S-Adenosyl-L-homocysteine  (cytosol)
   Genes: Ligilactobacillus_salivarius_MAG_01__testmultiplegenomes.RAST.CDS.1571

7. ATP L methionine S adenosyltransferase, EC 2.5.1.6
   ATP + H2O + L-Methionine → H+ + Phosphate + Diphosphate + S-Adenosyl-L-methionine  (cytosol)
   Genes: Ligilactobacillus_salivarius_MAG_01__testmultiplegenomes.RAST.CDS.218

8. R07396, EC 2.6.1.5, 2.6.1.57
   L-Glutamate + 2-keto-4-methylthiobutyrate ⇌ L-Methionine + 2-Oxoglutarate  (cytosol)
   Genes: Ligilactobacillus_salivarius_MAG_01__testmultiplegenomes.RAST.CDS.120

9. L Cysteine 2 oxoglutarate aminotransferase, EC 2.6.1.1, 2.6.1.3
   2-Oxoglutarate + L-Cysteine ⇌ L-Glutamate + Mercaptopyruvate  (cytosol)
   Genes: Ligilactobacillus_salivarius_MAG_01__testmultiplegenomes.RAST.CDS.1351 or Ligilactobacillus_salivarius_MAG_01__testmultiplegenomes.RAST.CDS.884 or Ligilactobacillus_salivarius_MAG_01__testmultiplegenomes.RAST.CDS.452

10. L methionine oxidized thioredoxin S oxidoreductase, EC 1.8.4.13, 1.8.4.14
   H2O + L-Methionine + Oxidized thioredoxin ⇌ Reduced thioredoxin + L-Methionine Sulfoxide  (cytosol)
   Genes: (Ligilactobacillus_salivarius_MAG_01__testmultiplegenomes.RAST.CDS.888 or Ligilactobacillus_salivarius_MAG_01__testmultiplegenomes.RAST.CDS.159) or Ligilactobacillus_salivarius_MAG_01__testmultiplegenomes.RAST.CDS.611

11. O acetyl L homoserine acetate lyase L homocysteine forming
   O Acetyl L homoserine + Reduced thioredoxin + Thiosulfate → H+ + L-Homocysteine + Acetate + Oxidized thioredoxin + Sulfite  (cytosol)
   Genes: Ligilactobacillus_salivarius_MAG_01__testmultiplegenomes.RAST.CDS.1328

12. O Succinyl L homoserine succinate lyase adding cysteine, EC 2.5.1.48, 4.2.99.9
   L-Cysteine + O-Succinyl-L-homoserine ⇌ H+ + Succinate + L-Cystathionine  (cytosol)
   Genes: Ligilactobacillus_salivarius_MAG_01__testmultiplegenomes.RAST.CDS.1328

13. L Cysteine hydrogen sulfide lyase deaminating pyruvate forming, EC 4.1.99.1, 4.4.1.1, 4.4.1.28
   H2O + L-Cysteine → H+ + Pyruvate + Ammonium + Hydrogen sulfide  (cytosol)
   Genes: Ligilactobacillus_salivarius_MAG_01__testmultiplegenomes.RAST.CDS.1289

14. O3 acetyl L serine hydrogen sulfide 2 amino 2 carboxyethyltransferase, EC 2.5.1.47, 2.5.1.65
   Hydrogen sulfide + O-Acetyl-L-serine → Acetate + L-Cysteine  (cytosol)
   Genes: Ligilactobacillus_salivarius_MAG_01__testmultiplegenomes.RAST.CDS.1542

15. O acetyl L homoserine hydrogen sulfide S 3 amino 3 carboxypropyltransferase, EC 2.5.1.49, 4.2.99.10
   Hydrogen sulfide + O Acetyl L homoserine → L-Homocysteine + Acetate  (cytosol)
   Genes: Ligilactobacillus_salivarius_MAG_01__testmultiplegenomes.RAST.CDS.1328

Subsystem: Cysteine and methionine metabolism